One subsystem of Path2Models BMID000000141054, a genome-scale metabolic model of Sulfolobus islandicus (strain M.16.27): 44 reactions and 56 genes.
The model assigns no subsystems; reactions are grouped by the KEGG pathway of their KEGG reaction, so a group may be only a fragment of its pathway. Arrows are two-way because the pipeline did not curate directions.

1. 2-(Nomega-L-arginino)succinate arginine-lyase (fumarate-forming), EC 4.3.2.1
   L-argininium(1+) + fumarate(2-) <-> (N(omega)-L-arginino)succinate(1-)  (intracellular)
   Genes: argH or MetaCyc_GH3D_1669_MONOMER

2. L-Citrulline:L-aspartate ligase (AMP-forming), EC 6.3.4.5
   H(+) + diphosphate(3-) + AMP + (N(omega)-L-arginino)succinate(1-) <-> L-citrulline zwitterion + ATP + L-aspartate(1-)  (intracellular)
   Genes: M1627_RS08040 or MetaCyc_GH3D_1670_MONOMER

3. Carbamoyl-phosphate:L-ornithine carbamoyltransferase, EC 2.1.3.3
   H(+) + L-citrulline zwitterion + phosphate <-> L-ornithinium(1+) + carbamoyl phosphate(2-)  (intracellular)
   Genes: argF or MetaCyc_GH3D_1440_MONOMER

4. L-ornithine ammonia-lyase (cyclizing; L-proline-forming), EC 4.3.1.12
   L-ornithinium(1+) <-> L-proline + NH4(+)  (intracellular)
   Genes: M1627_RS09240

5. L-glutamate:NAD+ oxidoreductase (deaminating), EC 1.4.1.2, 1.4.1.3, 1.4.1.4
   H2O + NAD(+) + L-glutamate <-> H(+) + NADH(2-) + NH4(+) + 2-oxoglutarate  (intracellular)
   Genes: M1627_RS03480 or M1627_RS05010 or M1627_RS06860

6. L-Glutamate:NADP+ oxidoreductase (deaminating), EC 1.4.1.13, 1.4.1.2, 1.4.1.3, 1.4.1.4
   H2O + NADP(+) + L-glutamate <-> H(+) + NH4(+) + 2-oxoglutarate + NADPH  (intracellular)
   Genes: M1627_RS03480 or M1627_RS05010 or M1627_RS06860 or MetaCyc_GH3D_1629_MONOMER

7. N2-Acetyl-L-ornithine:2-oxoglutarate aminotransferase, EC 2.6.1.11
   2-oxoglutarate + N(2)-acetyl-L-ornithine zwitterion <-> 2-acetamido-5-oxopentanoate + L-glutamate  (intracellular)
   Genes: lysJ or MetaCyc_GH3D_2141_MONOMER

8. N-acetyl-L-glutamate-5-semialdehyde:NADP+ 5-oxidoreductase (phosphrylating), EC 1.2.1.38
   H(+) + N-acetyl-L-gamma-glutamyl phosphate(3-) + NADPH <-> 2-acetamido-5-oxopentanoate + NADP(+) + phosphate  (intracellular)
   Genes: argC or MetaCyc_GH3D_2146_MONOMER

9. (S)-1-pyrroline-5-carboxylate:NADP+ oxidoreductase, EC 1.5.1.12
   2 H2O + (S)-1-pyrroline-5-carboxylate + NADP(+) <-> H(+) + NADPH + L-glutamate  (intracellular)
   Genes: M1627_RS02085

10. L-Glutamate:ammonia ligase (ADP-forming), EC 6.3.1.2
   H(+) + L-glutamine zwitterion + ADP + phosphate <-> NH4(+) + ATP + L-glutamate  (intracellular)
   Genes: M1627_RS01150 or glnA or M1627_RS14080 or MetaCyc_GH3D_236_MONOMER or MetaCyc_GH3D_1926_MONOMER or MetaCyc_GH3D_2908_MONOMER

11. (S)-1-pyrroline-5-carboxylate:NAD+ oxidoreductase, EC 1.5.1.-, 1.5.1.12
   2 H2O + (S)-1-pyrroline-5-carboxylate + NAD(+) <-> H(+) + NADH(2-) + L-glutamate  (intracellular)
   Genes: M1627_RS02085

12. L-erythro-4-hydroxyglutamate:2-oxoglutarate aminotransferase, EC 2.6.1.1, 2.6.1.23
   2-oxoglutarate + 4-hydroxy-L-glutamate(1-) <-> L-glutamate + D-4-hydroxy-2-oxoglutarate  (intracellular)
   Genes: M1627_RS06860

13. D-Aspartate:2-oxoglutarate aminotransferase, EC 2.6.1.21
   4-hydroxy-L-glutamate(1-) + oxaloacetate <-> D-4-hydroxy-2-oxoglutarate + D-aspartate(1-)  (intracellular)
   Genes: M1627_RS06860

14. L-Glutamate 5-semialdehyde:NAD+ oxidoreductase, EC 1.5.1.12
   H2O + L-glutamic 5-semialdehyde zwitterion + NAD(+) <-> 2 H(+) + NADH(2-) + L-glutamate  (intracellular)
   Genes: M1627_RS02085

15. L-Glutamine amidohydrolase, EC 1.4.1.13, 1.4.7.1, 3.5.1.2, 3.5.1.38, 4.3.3.6, 6.3.5.4, 6.3.5.5
   H2O + L-glutamine zwitterion <-> NH4(+) + L-glutamate  (intracellular)
   Genes: M1627_RS01150 or glnA or M1627_RS14080 or MetaCyc_GH3D_258_MONOMER or MetaCyc_GH3D_1667_MONOMER or MetaCyc_GH3D_1668_MONOMER or MetaCyc_GH3D_1734_MONOMER or MetaCyc_GH3D_1629_MONOMER

16. acetyl-CoA:L-glutamate N-acetyltransferase, EC 2.1.4.1, 2.3.1.1
   H(+) + CoA + N-acetyl-L-glutamate(2-) <-> acetyl-CoA(4-) + L-glutamate  (intracellular)
   Genes: MetaCyc_GH3D_2146_MONOMER

17. ATP:L-glutamate 5-phosphotransferase, EC 2.7.2.11
   ATP + L-glutamate <-> L-gamma-glutamyl phosphate(2-) + ADP  (intracellular)
   Genes: MetaCyc_GH3D_2225_MONOMER

18. 4-Guanidinobutanamide amidohydrolase, EC 3.5.1.4
   H2O + 4-guanidiniumylbutanamide(1+) <-> 4-guanidinobutanoic acid zwitterion + NH4(+)  (intracellular)
   Genes: M1627_RS01760 or MetaCyc_GH3D_359_MONOMER or MetaCyc_GH3D_1474_MONOMER or MetaCyc_GH3D_1362_MONOMER

19. Creatinine iminohydrolase, EC 3.5.4.1, 3.5.4.21
   H(+) + creatinine + H2O <-> NH4(+) + N-methylhydantoin  (intracellular)
   Genes: M1627_RS13105

20. N-Methylimidazolidine-2,4-dione amidohydrolase (ATP-hydrolysing), EC 3.5.2.14
   2 H(+) + N-carbamoylsarcosinate + ADP + phosphate <-> N-methylhydantoin + 2 H2O + ATP  (intracellular)
   Genes: M1627_RS02825 or M1627_RS02830 or M1627_RS12515 or M1627_RS12520

21. Carbon-dioxide:ammonia ligase (ADP-forming,carbamate-phosphorylating), EC 6.3.4.16
   3 H(+) + carbamoyl phosphate(2-) + 2 ADP + phosphate <-> CO(2) + NH4(+) + H2O + 2 ATP  (intracellular)
   Genes: MetaCyc_GH3D_1667_MONOMER or MetaCyc_GH3D_1668_MONOMER

22. S-adenosyl-L-methionine carboxy-lyase [(5-deoxy-5-adenosyl)(3-aminopropyl)methylsulfonium-forming], EC 4.1.1.50
   H(+) + S-adenosyl-L-methionine <-> CO(2) + S-adenosylmethioninaminium  (intracellular)
   Genes: speD or speD or MetaCyc_GH3D_1720_MONOMER or MetaCyc_GH3D_1764_MONOMER

23. S-adenosylmethioninamine:putrescine 3-aminopropyltransferase, EC 2.5.1.16
   H(+) + spermidine(3+) + 5'-S-methyl-5'-thioadenosine <-> putrescine + S-adenosylmethioninaminium  (intracellular)
   Genes: M1627_RS07175 or MetaCyc_GH3D_1486_MONOMER

24. S-adenosylmethioninamine:spermidine 3-aminopropyltransferase, EC 2.5.1.16, 2.5.1.22
   H(+) + 5'-S-methyl-5'-thioadenosine + spermine(4+) <-> spermidine(3+) + S-adenosylmethioninaminium  (intracellular)
   Genes: M1627_RS07175 or MetaCyc_GH3D_1486_MONOMER

25. Agmatine amidinohydrolase, EC 3.5.3.11
   H2O + agmatinium(2+) <-> urea + putrescine  (intracellular)
   Genes: speB or speB or MetaCyc_GH3D_1843_MONOMER or MetaCyc_GH3D_2748_MONOMER

26. ATP:carbamate phosphotransferase, EC 2.7.2.2
   2 H(+) + carbamoyl phosphate(2-) + ADP <-> CO(2) + NH4(+) + ATP  (intracellular)

27. L-Proline:NAD+ 5-oxidoreductase, EC 1.5.1.2, 1.5.99.8
   H(+) + H(+) + NADH(2-) + (S)-1-pyrroline-5-carboxylate <-> L-proline + NAD(+)  (intracellular)
   Genes: proC

28. trans-4-Hydroxy-L-proline:NAD+ 5-oxidoreductase, EC 1.5.1.12, 1.5.1.2
   H(+) + H(+) + NADH(2-) + 1-pyrroline-3-hydroxy-5-carboxylate <-> NAD(+) + trans-4-hydroxy-L-proline zwitterion  (intracellular)
   Genes: proC

29. trans-4-Hydroxy-L-proline:NADP+ 5-oxidoreductase, EC 1.5.1.12, 1.5.1.2
   H(+) + H(+) + NADPH + 1-pyrroline-3-hydroxy-5-carboxylate <-> NADP(+) + trans-4-hydroxy-L-proline zwitterion  (intracellular)
   Genes: proC

30. trans-4-Hydroxy-L-proline:(acceptor) oxidoreductase, EC 1.5.-.-, 1.5.1.12, 1.5.99.8
   H(+) + FADH2 + 1-pyrroline-3-hydroxy-5-carboxylate <-> trans-4-hydroxy-L-proline zwitterion + FAD  (intracellular)
   Genes: proC

31. L-Proline:NADP+ 5-oxidoreductase, EC 1.5.1.2
   2 H(+) + (S)-1-pyrroline-5-carboxylate + NADPH <-> L-proline + NADP(+)  (intracellular)
   Genes: proC or MetaCyc_GH3D_1791_MONOMER

32. L-1-Pyrroline-3-hydroxy-5-carboxylate:NADP+ oxidoreductase, EC 1.5.1.12
   2 H2O + NADP(+) + 1-pyrroline-3-hydroxy-5-carboxylate <-> H(+) + 4-hydroxy-L-glutamate(1-) + NADPH  (intracellular)
   Genes: M1627_RS02085

33. L-1-Pyrroline-3-hydroxy-5-carboxylate:NAD+ oxidoreductase, EC 1.5.1.-, 1.5.1.12
   2 H2O + NAD(+) + 1-pyrroline-3-hydroxy-5-carboxylate <-> H(+) + NADH(2-) + 4-hydroxy-L-glutamate(1-)  (intracellular)
   Genes: M1627_RS02085

34. L-erythro-4-Hydroxyglutamate:NAD+ oxidoreductase, EC 1.5.1.12, 1.5.99.8
   H2O + L-4-hydroxyglutamate semialdehyde + NAD(+) <-> 2 H(+) + NADH(2-) + 4-hydroxy-L-glutamate(1-)  (intracellular)
   Genes: M1627_RS02085

35. 4-aminobutanal:NAD+ 1-oxidoreductase, EC 1.2.1.-, 1.2.1.19, 1.2.1.3
   H2O + 4-ammoniobutanal + NAD(+) <-> 2 H(+) + NADH(2-) + 4-aminobutanoate  (intracellular)
   Genes: aldhT

36. 4-Aminobutyraldehyde:NAD+ oxidoreductase, EC 1.2.1.3
   H2O + 4-ammoniobutanal + NADP(+) <-> 2 H(+) + 4-aminobutanoate + NADPH  (intracellular)
   Genes: aldhT

37. N4-Acetylaminobutanal:NAD+ oxidoreductase, EC 1.2.1.3
   2 H(+) + NADH(2-) + 4-acetamidobutanoate <-> 4-acetamidobutanal + H2O + NAD(+)  (intracellular)
   Genes: aldhT or MetaCyc_GH3D_422_MONOMER or MetaCyc_GH3D_1147_MONOMER or MetaCyc_GH3D_2338_MONOMER or MetaCyc_GH3D_2423_MONOMER

38. N-succinyl-L-glutamate 5-semialdehyde:NAD+ oxidoreductase, EC 1.2.1.71
   2 H(+) + NADH(2-) + N-(3-carboxylatopropanoyl)-L-glutamate(3-) <-> N-succinyl-L-glutamic 5-semialdehyde(2-) + H2O + NAD(+)  (intracellular)
   Genes: MetaCyc_GH3D_422_MONOMER or MetaCyc_GH3D_1147_MONOMER or MetaCyc_GH3D_2338_MONOMER or MetaCyc_GH3D_2423_MONOMER

39. R00135, EC 3.4.11.5
   H2O + a peptide <-> L-proline + a peptide  (intracellular)
   Genes: pip

40. L-proline:(acceptor) oxidoreductase, EC 1.5.99.8
   H(+) + AH2 + (S)-1-pyrroline-5-carboxylate <-> L-proline + an oxidized electron acceptor  (intracellular)
   Genes: proC

41. N2-Acetyl-L-ornithine amidohydrolase, EC 3.5.1.14, 3.5.1.16
   H2O + N(2)-acetyl-L-ornithine zwitterion <-> L-ornithinium(1+) + acetate  (intracellular)

42. ATP:N-acetyl-L-glutamate 5-phosphotransferase, EC 2.7.2.8
   ATP + N-acetyl-L-glutamate(2-) <-> N-acetyl-L-gamma-glutamyl phosphate(3-) + ADP  (intracellular)
   Genes: M1627_RS10365 or MetaCyc_GH3D_2145_MONOMER

43. Creatinine amidohydrolase, EC 3.5.2.10
   creatinine + H2O <-> creatine zwitterion  (intracellular)
   Genes: M1627_RS12740 or MetaCyc_GH3D_2634_MONOMER

44. R03314
   H(+) + H2O + (S)-1-pyrroline-5-carboxylate <-> L-glutamic 5-semialdehyde zwitterion  (intracellular)

Subsystem: Arginine and proline metabolism